HB (cumbof/muODE): vancomycin resistance II
Organism: an organism or community that the file does not name
5 reactions and 1 gene.

- L-Glutamine ⇌ D-Glutamine in the cytosol. glutamine racemase (EC 5.1.1.10, 5.1.1.1), encoded by DS996841_1_289.
- L-Serine ⇌ D-Serine in the cytosol. serine racemase (EC 5.1.1.10, 5.1.1.1), encoded by DS996841_1_289.
- Ornithine ⇌ D-Ornithine in the cytosol. ornithine racemase (EC 5.1.1.10, 5.1.1.1), encoded by DS996841_1_289.
- L-Cysteine ⇌ D-Cysteine in the cytosol. 2-Amino-3-mercaptopropionic acid racemase (EC 5.1.1.10, 5.1.1.1), encoded by DS996841_1_289.
- L-Amino acid ⇌ D-Amino acid in the cytosol. amino-acid racemase (EC 5.1.1.10, 5.1.1.1), encoded by DS996841_1_289.